A KEGG organism pathway
Organism: Streptomyces inhibens (Prokaryotes > Bacteria > Actinomycetota > Streptomyces)
Genes are placed on KEGG's reference pathway by orthology. The organism may not use every step.

Reaction sequence 1
Step 1: D-Fructose 6-phosphate => D-Glucosamine 6-phosphate. L-Glutamine + D-Fructose 6-phosphate <=> L-Glutamate + D-Glucosamine 6-phosphate (R00768, EC 2.6.1.16). Catalysed by glutamine---fructose-6-phosphate transaminase (isomerizing): glmS (KI385_17235), glmS (KI385_20290).
Step 2: D-Glucosamine 6-phosphate => alpha-D-Glucosamine 1-phosphate. alpha-D-Glucosamine 1-phosphate <=> D-Glucosamine 6-phosphate (R02060, EC 5.4.2.10). Catalysed by phosphoglucosamine mutase: glmM (KI385_20325).
Step 3: alpha-D-Glucosamine 1-phosphate => N-Acetyl-alpha-D-glucosamine 1-phosphate. Acetyl-CoA + alpha-D-Glucosamine 1-phosphate <=> CoA + N-Acetyl-alpha-D-glucosamine 1-phosphate (R05332, EC 2.3.1.157). Catalysed by bifunctional UDP-N-acetylglucosamine pyrophosphorylase / glucosamine-1-phosphate N-acetyltransferase: glmU (KI385_18985).
Step 4: N-Acetyl-alpha-D-glucosamine 1-phosphate => UDP-N-acetyl-alpha-D-glucosamine. UTP + N-Acetyl-alpha-D-glucosamine 1-phosphate <=> Diphosphate + UDP-N-acetyl-alpha-D-glucosamine (R00416, EC 2.7.7.23). Catalysed by bifunctional UDP-N-acetylglucosamine pyrophosphorylase / glucosamine-1-phosphate N-acetyltransferase: glmU.
Step 5: UDP-N-acetyl-alpha-D-glucosamine => UDP-N-acetyl-3-(1-carboxyvinyl)-D-glucosamine. Phosphoenolpyruvate + UDP-N-acetyl-alpha-D-glucosamine <=> UDP-N-acetyl-3-(1-carboxyvinyl)-D-glucosamine + Orthophosphate (R00660, EC 2.5.1.7). Catalysed by UDP-N-acetylglucosamine 1-carboxyvinyltransferase: murA (KI385_18030), KI385_33765.
Step 6: UDP-N-acetyl-3-(1-carboxyvinyl)-D-glucosamine => UDP-N-acetylmuramate. UDP-N-acetylmuramate + NAD+ <=> UDP-N-acetyl-3-(1-carboxyvinyl)-D-glucosamine + NADH + H+ (R03191, EC 1.3.1.98). Catalysed by UDP-N-acetylmuramate dehydrogenase: KI385_20595, KI385_33235. Alternatively: UDP-N-acetylmuramate + NADP+ <=> UDP-N-acetyl-3-(1-carboxyvinyl)-D-glucosamine + NADPH + H+ (R03192, EC 1.3.1.98). Catalysed by UDP-N-acetylmuramate dehydrogenase: KI385_20595, KI385_33235.

Reaction sequence 2
Step 1: D-Fructose 6-phosphate <=> D-Mannose 6-phosphate. D-Mannose 6-phosphate <=> D-Fructose 6-phosphate (R00772, EC 5.3.1.8). Catalysed by mannose-6-phosphate isomerase: manA (KI385_18410).
Step 2: D-Mannose 6-phosphate <=> D-Mannose 1-phosphate (R01818, EC 5.4.2.8). Catalysed by phosphomannomutase: KI385_18425, KI385_28455; mannose-1-phosphate guanylyltransferase / phosphomannomutase: KI385_07325.
Step 3: D-Mannose 1-phosphate => GDP-mannose. GTP + D-Mannose 1-phosphate <=> Diphosphate + GDP-mannose (R00885, EC 2.7.7.13). Catalysed by mannose-1-phosphate guanylyltransferase: KI385_18475; mannose-1-phosphate guanylyltransferase / phosphomannomutase: KI385_07325.

Reaction sequence 3
Step 1: alpha-D-Galactose => alpha-D-Galactose 1-phosphate. ATP + alpha-D-Galactose <=> ADP + alpha-D-Galactose 1-phosphate (R01092, EC 2.7.1.6). Catalysed by galactokinase: galK (KI385_19085).
Step 2: alpha-D-Galactose 1-phosphate => UDP-alpha-D-galactose. UDP-glucose + alpha-D-Galactose 1-phosphate <=> D-Glucose 1-phosphate + UDP-alpha-D-galactose (R00955, EC 2.7.7.12). Catalysed by UDPglucose--hexose-1-phosphate uridylyltransferase: galT (KI385_19095).

Reaction sequence 4 (genes listed for only part of it)
Step 1: alpha-D-Glucose => alpha-D-Glucose 6-phosphate. ATP + alpha-D-Glucose <=> ADP + alpha-D-Glucose 6-phosphate (R01786, EC 2.7.1.2). Catalysed by glucokinase: KI385_08750, KI385_13265, KI385_26990, KI385_35480. Alternatively: Polyphosphate + alpha-D-Glucose <=> Polyphosphate + alpha-D-Glucose 6-phosphate (R02189, EC 2.7.1.63). Catalysed by polyphosphate glucokinase: KI385_29145.
Step 2: alpha-D-Glucose 6-phosphate => D-Glucose 1-phosphate. Reaction R00959. No gene is listed for this step.
Step 3: D-Glucose 1-phosphate => UDP-glucose. UTP + D-Glucose 1-phosphate <=> Diphosphate + UDP-glucose (R00289, EC 2.7.7.9). Catalysed by UTP--glucose-1-phosphate uridylyltransferase: galU (KI385_19340).

Reaction sequence 5 (genes listed for only part of it)
Step 1: dTDP-4-oxo-6-deoxy-D-glucose => dTDP-3,4-dioxo-2,6-dideoxy-D-glucose. dTDP-4-oxo-6-deoxy-D-glucose <=> dTDP-3,4-dioxo-2,6-dideoxy-D-glucose + H2O (R05518, EC 4.2.1.159). Catalysed by dTDP-4-dehydro-6-deoxy-alpha-D-glucopyranose 2,3-dehydratase: KI385_25275.
Step 2: dTDP-3,4-dioxo-2,6-dideoxy-D-glucose => dTDP-4-oxo-2,6-dideoxy-D-glucose. dTDP-3,4-dioxo-2,6-dideoxy-D-glucose + NADPH + H+ <=> dTDP-4-oxo-2,6-dideoxy-D-glucose + NADP+ (R05526, EC 1.1.1.384). Catalysed by dTDP-3,4-didehydro-2,6-dideoxy-alpha-D-glucose 3-reductase: KI385_25290.
Step 3: dTDP-4-oxo-2,6-dideoxy-D-glucose => dTDP-4-oxo-2,3,6-trideoxy-D-glucose. dTDP-4-oxo-2,6-dideoxy-D-glucose + Reduced ferredoxin + H+ <=> dTDP-4-oxo-2,3,6-trideoxy-D-glucose + H2O + Oxidized ferredoxin (R08930, EC 4.2.1.164). Catalysed by dTDP-4-dehydro-2,6-dideoxy-D-glucose 3-dehydratase: rfbH (KI385_25120).
Step 4: dTDP-4-oxo-2,3,6-trideoxy-D-glucose => dTDP-4-amino-2,3,4,6-tetradeoxy-D-glucose. Reaction R08931. No gene is listed for this step.
Step 5: dTDP-4-amino-2,3,4,6-tetradeoxy-D-glucose => dTDP-D-forosamine. Reaction R08932. No gene is listed for this step.

Reaction sequence 6 (genes listed for only part of it)
Step 1: D-Glucose 1-phosphate => dTDP-glucose. dTTP + D-Glucose 1-phosphate <=> Diphosphate + dTDP-glucose (R02328, EC 2.7.7.24). Catalysed by glucose-1-phosphate thymidylyltransferase: rfbA (KI385_25155).
Step 2: dTDP-glucose => dTDP-4-oxo-6-deoxy-D-glucose. dTDP-glucose <=> dTDP-4-oxo-6-deoxy-D-glucose + H2O (R06513, EC 4.2.1.46). Catalysed by dTDP-glucose 4,6-dehydratase: rfbB (KI385_24260), rfbB (KI385_25270).
Step 3: dTDP-4-oxo-6-deoxy-D-glucose <=> dTDP-4-dehydro-beta-L-rhamnose (R06514, EC 5.1.3.13). Catalysed by dTDP-4-dehydrorhamnose 3,5-epimerase: rfbC (KI385_03480), rfbC (KI385_25250).
Step 4: dTDP-4-dehydro-beta-L-rhamnose => dTDP-L-rhamnose. Reaction R02777. No gene is listed for this step.

Further reactions
  N-Acetyl-D-mannosamine 6-phosphate => N-Acetylneuraminate 9-phosphate. N-Acetylneuraminate 9-phosphate + Orthophosphate <=> N-Acetyl-D-mannosamine 6-phosphate + Phosphoenolpyruvate + H2O (R04435, EC 2.5.1.56). Catalysed by N-acetylneuraminate synthase: KI385_28310.
  dTDP-3-methyl-4-oxo-2,6-dideoxy-D-glucose <=> dTDP-3-methyl-4-oxo-2,6-dideoxy-L-allose (R08934, EC 5.1.3.-). Catalysed by 5-epimerase: KI385_25265.
  dTDP-4-oxo-2,6-dideoxy-D-allose <=> dTDP-4-oxo-2,6-dideoxy-L-mannose (R06433, EC 5.1.3.-). Catalysed by 5-epimerase: KI385_25265.
  dTDP-3-N,N-dimethylamino-2,3,6-trideoxy-4-keto-D-glucose <=> dTDP-3-N,N-dimethylamino-4-oxo-2,3,6-trideoxy-L-allose (R11046, EC 5.1.3.-). Catalysed by 5-epimerase: KI385_25265.
  D-Glucose 1-phosphate => CDP-glucose. CTP + D-Glucose 1-phosphate <=> Diphosphate + CDP-glucose (R00956, EC 2.7.7.33). Catalysed by glucose-1-phosphate cytidylyltransferase: KI385_03445.
  UDP-N-acetyl-alpha-D-glucosamine => UDP-N-acetyl-2-amino-2-deoxy-D-glucuronate. UDP-N-acetyl-alpha-D-glucosamine + 2 NAD+ + H2O <=> UDP-N-acetyl-2-amino-2-deoxy-D-glucuronate + 2 NADH + 2 H+ (R00421, EC 1.1.1.136). Catalysed by UDP-N-acetyl-D-glucosamine dehydrogenase: KI385_20135.
  3-Deoxy-D-manno-octulosonate => CMP-3-deoxy-D-manno-octulosonate. CTP + 3-Deoxy-D-manno-octulosonate <=> Diphosphate + CMP-3-deoxy-D-manno-octulosonate (R03351, EC 2.7.7.38). Catalysed by 3-deoxy-manno-octulosonate cytidylyltransferase (CMP-KDO synthetase): KI385_14390.
  N-Acetylmuramic acid 6-phosphate => N-Acetylmuramate. N-Acetylmuramic acid 6-phosphate + H2O <=> N-Acetylmuramate + Orthophosphate (R11785, EC 3.1.3.105). Catalysed by N-acetyl-D-muramate 6-phosphate phosphatase: KI385_14455.
  N-Acetyl-D-mannosamine => N-Acetylneuraminate. N-Acetylneuraminate + Orthophosphate <=> N-Acetyl-D-mannosamine + Phosphoenolpyruvate + H2O (R01804, EC 2.5.1.56). Catalysed by N-acetylneuraminate synthase: KI385_28310.
  UDP-glucose => UDP-glucuronate. UDP-glucose + H2O + 2 NAD+ <=> UDP-glucuronate + 2 NADH + 2 H+ (R00286, EC 1.1.1.22). Catalysed by UDPglucose 6-dehydrogenase: KI385_18540.
  UDP-glucose <=> UDP-alpha-D-galactose (R00291, EC 5.1.3.2). Catalysed by UDP-glucose 4-epimerase: galE (KI385_18215), galE (KI385_19090), KI385_21340.
  dTDP-3-amino-2,3,6-trideoxy-C-methyl-D-erythro-hexopyranos-4-ulose <=> dTDP-L-4-oxovancosamine (R06628, EC 5.1.3.-). Catalysed by 5-epimerase: KI385_25265.
  dTDP-3-amino-2,3,6-trideoxy-4-keto-D-glucose <=> dTDP-3-amino-4-oxo-2,3,6-trideoxy-L-allose (R11138). Catalysed by 5-epimerase: KI385_25265.
  GDP-mannose => GDP-D-mannuronate. GDP-mannose + H2O + 2 NAD+ <=> GDP-D-mannuronate + 2 NADH + 2 H+ (R00880, EC 1.1.1.132). Catalysed by GDP-mannose 6-dehydrogenase: KI385_03390.
  dTDP-6-deoxy-beta-L-talose <=> dTDP-L-rhamnose (R10279, EC 5.1.3.25). Catalysed by dTDP-L-rhamnose 4-epimerase: KI385_34640.
  alpha-D-Glucose 6-phosphate <=> D-Fructose 6-phosphate (R13199, EC 5.3.1.9). Catalysed by glucose-6-phosphate isomerase: pgi (KI385_12210).
  D-Fructose => D-Fructose 6-phosphate. ATP + D-Fructose <=> ADP + D-Fructose 6-phosphate (R00760, EC 2.7.1.4). Catalysed by fructokinase: KI385_12310.

This pathway is Biosynthesis of nucleotide sugars - Streptomyces inhibens.
KEGG pathway sine01250
Class: Pathway map

Modules complete in this genome
  UDP-Gal biosynthesis, Gal => UDP-Gal (M00554)
  UDP-GlcNAc biosynthesis, prokaryotes, Fru-6P => UDP-GlcNAc (M00909)
  UDP-MurNAc biosynthesis, Fru-6P => UDP-MurNAc (M00995)
  GDP-Man biosynthesis, Fru-6P => GDP-Man (M01000)
